SRR9222152.asm1 (Gibbons-Lab/2021_microbiome_course_data): Exchange and demand reactions
Organism: an organism or community that the file does not name
250 reactions.

Boundary reactions, cytosol, leaves the system: S-Adenosyl-4-methylthio-2-oxobutanoate; Lipoate (protein bound); Siroheme.

Boundary reactions, extracellular space, both ways: 1,4-alpha-D-glucan; 1,5-Diaminopentane; 2,5-diketo-D-gluconate; 2-Aminoethylphosphonate; 2-Dehydro-D-gluconate; N 2 methyl 3 5 dinitrophenyl 4 methyl 3 5 dinitroaniline; 2 methyl butanoic acid; 2 methylpropanoic acid; 2-Phosphoglycolate; N N bis 3 5 dinitrotolyl amine; 3 AMP; 3 CMP; Guanosine 3 phosphate; 3 methylbutanoic acid; 3 UMP; 4-Hydroxy-benzyl alcohol; 4-Hydroxybenzoate; Trans 4 Hydroxy L proline; 4 Oxopentanoate; 5-Dehydro-D-gluconate; 5'-deoxyribose; 5-Methylthio-D-ribose; L-alanine-L-glutamate; Alpha L Arabinan; L-Cysteate; 3 Hydroxy 10 phenyldecanoic acid; 3 Hydroxy 7 phenylheptanoic acid; 3 Hydroxy 9 phenylnonanoic acid; 3 Hydroxy 8 phenyloctanoic acid; 4-aminobenzoate-glutamate; L Arabinitol; Acetaldehyde; N-Acetyl-D-glucosamine 1-phosphate; N-Acetyl-L-glutamate; R Acetoin; Acetamide; Adenine; Adenosine; Ala L asp L; Ala L glu L; D-Alanine; L-Alanine; Alginate 5 units of D mannuronate completelly acetylated; D-Allose; N-Acetyl-D-glucosamine(anhydrous)N-Acetylmuramic acid; L-Arabinose; Alpha-L-Arabinan (3 subunits); L-Arginine; L-Asparagine; L-Aspartate; Biotin; Benzoate; Calcium; L-Carnosine; Cellobiose; Cys Gly; Choline; Choline sulfate; Trans-Cinnamate; Citrate; Chloride; Carboxymycobactin T (R=8 carbon, final carbon is carboxyl group); CO2; Carbon monoxide; Co2+; L-Carnitine; Copper; L-Cysteine; Cytidine; 2,3-dihydroxybenzoate; Deoxyadenosine; Decanoate (n-C10:0); Deoxycytidine; Dextrin; Deoxyribose; Deoxyuridine; 1-deoxy-D-xylulose; Enterochelin; Ethanolamine; Formaldehyde; Fe2+; Iron (Fe3+); Fe(III)dicitrate; 2-3-dihydroxybenzoylserine trimer-Fe-III; Ferrypyoverdine P putida KT2440 specific; Fe-enterobactin; Folate; D-Fructose; D-Fructuronate; L-Fucose; Fumarate; D-Glucose 1-phosphate; Sn-Glycero-3-phosphocholine; Sn-Glycero-3-phosphoethanolamine; Glycerophosphoglycerol; Glycerophosphoserine; Beta D-Galactose; D-Galactose; D-Glucosamine 6-phosphate; D-Glucose; D Gluconate; D-Gluconate; D-Glucuronate; L-Glutamine; L-Glutamate; Beta-1,3/1,4-glucan (Barley, n=4, Glc beta1->3,4 Glc); Beta-1,3/1,4-glucan (Barley, n=6, Glc beta1->3,4 Glc); Gly asn L; Gly asp L; Glycine; Gly glu L; Gly pro L C7H12N2O3; D-Glyceraldehyde; Glycine betaine; Glycerol 2-phosphate; Glycerol 3-phosphate; Glycerol; Guanosine; Reduced glutathione; Guanine; Hydrogen; Hydrogen peroxide; H2O; Hydrogen sulfide; H+; Hydroxylamine; Bicarbonate; L-Histidine; Heptanoate; Hexanoate (n-C6:0); L-Idonate; L-Isoleucine; Indole 3 acetate; Indole; Myo-Inositol; Iron bound extracellular staphyloferrin A; Iron bound extracellular staphyloferrin B; Potassium; L-Lactate; Lactose; L-Leucine; Lipoate; Laminaribiose; Linoleic acid (all cis C18:2) n-6; L-Lysine; L-Lyxose; M-Xylene; L-Malate; Maltose; D-Mannose.

Boundary reactions, extracellular space, both ways: Mannobiose (beta-1,4); Mannotriose (beta-1,4); Mannotetraose; Methanol; Met L ala L C8H16N2O3S; D-Methionine; L-Methionine; L methionine R oxide; L Methionine S oxide; Magnesium; Manganese; Molybdate; Methanesulfonate; Nitrogen; Nicotinate; Nicotinamide; Ammonium; NMN; Nitrite; Nitrate; Nitric oxide; O2; Octanoate (n-C8:0); Ornithine; Oxalate; P-methyltoluene; Phenylacetaldehyde; Phenylethyl alcohol; Phenethylamine; L-Phenylalanine; 10 Phenyldecanoic acid; 7 Phenylheptanoic acid; 6 Phenylhexanoic acid; Protoheme; 9 Phenylnonanoic acid; 8 Phenyloctanoic acid; 5 phenylvaleric acid; Phosphate; Pimelate; Propanoyl phosphate; Diphosphate; L-Proline; L-Prolinylglycine; Proline-histidine-glutamine tripeptide; Pentanoate; Putrescine; Pyoverdine P putida specific; Alpha-D-Ribose 5-phosphate; Raffinose; D-Ribose; Riboflavin C17H20N4O6; L-Rhamnose; Sulfur; Salicylate; Salmochelin-S4; Salmochelin-S4-Fe-III; D-Sorbitol; Selenate; D-Serine; L-Serine; Serine-glutamine-glycine tripeptide; Siroheme; Selenite; Sulfite; Sulfate; Spermidine; Staphyloferrin A; Staphyloferrin B; Succinate; Sucrose; D-tartrate; Taurine; Tetrathionate; L-Threonine; L-Threonine O-3-phosphate; Thymine; Thymidine; 2 4 6 Trinitrotoluene; Toluene; Trehalose; L-Tryptophan; Thiosulfate; L-Tyrosine; Undecaprenyl diphosphate; Undecaprenyl phosphate; UMP; Uracil; Urate; Urea; Uridine; L-Valine; Xanthine; Xylotriose; D-Xylose; Xylan (4 backbone units, 1 glcur side chain); Xylobiose; Zinc.